Lactobacillus rapi DSM 19907 = JCM 15042 (Tjmoutinho/Lactobacillus): genome-scale metabolic model of Lentilactobacillus rapi DSM 19907 = JCM 15042
File 1423795.4.xml in the GitHub repository Tjmoutinho/Lactobacillus.

The model has 1152 reactions, 1223 metabolites and 863 genes. Metabolites by compartment: cytosol 1127, extracellular 96.
The model file names no subsystems; reactions are grouped by the subsystem or pathway that their identifiers have in BiGG, VMH, KEGG or MetaCyc, so a group may be only a fragment of its pathway.

Subsystems (reactions, genes):
- Reactions with no subsystem: 276, 315
- Transport: 100, 122
- Exchange and demand reactions: 97, 0
- Purine metabolism: 55, 61
- Pyrimidine metabolism: 38, 50
- Porphyrin and chlorophyll metabolism: 31, 20
- Arginine and proline metabolism: 22, 24
- Glycine, serine and threonine metabolism: 21, 48
- Glycolysis / Gluconeogenesis: 19, 42
- Fatty acid biosynthesis: 17, 3
- Pentose phosphate pathway: 16, 37
- Alanine, aspartate and glutamate metabolism: 15, 36
- Galactose metabolism: 15, 26
- Cysteine and methionine metabolism: 14, 19
- Pentose and glucuronate interconversions: 14, 24
- Histidine metabolism: 14, 15
- Fatty acid elongation: 13, 2
- Pantothenate and CoA biosynthesis: 13, 15
- Phenylalanine, tyrosine and tryptophan biosynthesis: 13, 16
- Amino sugar and nucleotide sugar metabolism: 12, 17
- One carbon pool by folate: 11, 7
- Pyruvate metabolism: 11, 18
- Nicotinate and nicotinamide metabolism: 11, 15
- Folate biosynthesis: 10, 11
- Starch and sucrose metabolism: 10, 29
- Glyoxylate and dicarboxylate metabolism: 10, 9
- Terpenoid backbone biosynthesis: 10, 13
- Glycerophospholipid metabolism: 9, 11
- Citrate cycle (TCA cycle): 8, 9
- Lysine biosynthesis: 8, 6
- Propanoate metabolism: 8, 15
- Primary bile acid biosynthesis: 8, 4
- Peptidoglycan biosynthesis: 7, 8
- Vitamin B6 metabolism: 7, 10
- Thiamine metabolism: 7, 10
- Valine, leucine and isoleucine biosynthesis: 7, 8
- Naphthalene degradation: 7, 8
- Ubiquinone and other terpenoid-quinone biosynthesis: 7, 11
- Phenylalanine metabolism: 6, 6
- Fructose and mannose metabolism: 6, 10
- Anthocyanin biosynthesis: 6, 1
- Glutathione metabolism: 5, 8
- Ascorbate and aldarate metabolism: 5, 8
- Valine, leucine and isoleucine degradation: 5, 5
- Benzoate degradation: 4, 3
- Phenylpropanoid biosynthesis: 4, 1
- Glycerolipid metabolism: 4, 13
- Streptomycin biosynthesis: 4, 7
- Atrazine degradation: 4, 2
- Geraniol degradation: 4, 2
- Retinol metabolism: 4, 8
- Lysine degradation: 4, 5
- Tryptophan metabolism: 4, 4
- Sphingolipid metabolism: 3, 6
- Limonene and pinene degradation: 3, 2
- Methane metabolism: 3, 6
- alpha-Linolenic acid metabolism: 3, 1
- Inositol phosphate metabolism: 3, 2
- Fatty Acid Degradation: 3, 9
- Butanoate metabolism: 3, 4
- Tyrosine metabolism: 3, 10
- superpathway of chorismate metabolism: 3, 3
- Polycyclic aromatic hydrocarbon degradation: 3, 2
- Drug metabolism - cytochrome P450: 3, 7
- Carbon fixation in photosynthetic organisms: 3, 6
- Xylene degradation: 3, 4
- D-Glutamine and D-glutamate metabolism: 3, 5
- Taurine and hypotaurine metabolism: 2, 6
- Steroid biosynthesis: 2, 2
- Riboflavin metabolism: 2, 1
- Aminobenzoate degradation: 2, 2
- Arachidonic acid metabolism: 2, 1
- Ether lipid metabolism: 2, 1
- Chloroalkane and chloroalkene degradation: 2, 7
- beta-Alanine metabolism: 2, 3
- adenosylcobalamin biosynthesis II (aerobic): 2, 1
- D-Alanine metabolism: 2, 4
- Carotenoid biosynthesis: 2, 3
- Glycosphingolipid biosynthesis - ganglio series: 2, 2
- Zeatin biosynthesis: 2, 1
- Drug metabolism - other enzymes: 2, 2
- S-adenosyl-L-methionine cycle I: 1, 1
- superpathway of purines degradation in plants: 1, 1
- Ethylbenzene degradation: 1, 1
- (aminomethyl)phosphonate degradation: 1, 2
- Phosphonate and phosphinate metabolism: 1, 1
- 2-deoxy-D-glucose 6-phosphate degradation: 1, 1
- L-proline biosynthesis II (from arginine): 1, 2
- poly(ribitol phosphate) wall teichoic acid biosynthesis I (B. subtilis): 1, 1
- fructan biosynthesis: 1, 3
- glycerol degradation I: 1, 1
- citrate lyase activation: 1, 1
- Clavulanic acid biosynthesis: 1, 2
- acetyl-CoA fermentation to butanoate II: 1, 1
- Synthesis and degradation of ketone bodies: 1, 2
- 1,3-propanediol biosynthesis (engineered): 1, 2
- Lipoic acid metabolism: 1, 3
- DDT degradation: 1, 1
- Flavone and flavonol biosynthesis: 1, 2
- rubber biosynthesis: 1, 2
- Nitrogen metabolism: 1, 1
- sophoraflavanone G biosynthesis: 1, 2
- heterolactic fermentation: 1, 4
- ATP biosynthesis: 1, 4
- Dioxin degradation: 1, 1
- Lipopolysaccharide biosynthesis: 1, 1
- superpathway of methylglyoxal degradation: 1, 3
- dibenzothiophene desulfurization: 1, 5
- lactose degradation II: 1, 1
- Toluene degradation: 1, 1
- Cyanoamino acid metabolism: 1, 2
- Metabolism of xenobiotics by cytochrome P450: 1, 7
- L-lysine biosynthesis V: 1, 1
- Sesquiterpenoid and triterpenoid biosynthesis: 1, 3
- superpathway of cytosolic glycolysis (plants), pyruvate dehydrogenase and TCA cycle: 1, 2
- Styrene degradation: 1, 1
- C5-Branched dibasic acid metabolism: 1, 1
- sedoheptulose bisphosphate bypass: 1, 3
- pentose phosphate pathway (oxidative branch) I: 1, 1
- superpathway of pentose and pentitol degradation: 1, 1
- L-leucine degradation I: 1, 0
- enterobacterial common antigen biosynthesis: 1, 0
- L-isoleucine degradation I: 1, 0

Biomass reaction GramPositiveBiomass auto biomass: 41.2914 ATP + 0.00793966 NAD + 0.00793966 NADP + 0.00793966 CoA + 0.00793966 FAD + 0.00793966 Pyridoxal phosphate + 0.00793966 S-Adenosyl-L-methionine + 0.261005 L-Glutamate + 0.00793966 Heme + 0.00793966 Mn2+ + 0.409331 Glycine + 0.00793966 Zn2+ + 0.267561 L-Alanine + 0.0424026 GTP + 0.323695 L-Lysine + 0.148326 L-Aspartate + 0.00793966 GSH + 0.00793966 Sulfate + 0.193398 L-Arginine + 0.0261242 CTP + 0.261005 L-Glutamine + 0.216753 L-Serine + 0.00793966 TPP + 0.00793966 Cu2+ + 0.113498 L-Methionine + 0.0282247 UTP + 0.00793966 Ca2+ + 0.0544956 L-Tryptophan + 0.176189 L-Phenylalanine + 41.257 H+ + 0.11104 L-Tyrosine + 0.056954 L-Cysteine + 0.00793966 Tetrahydrofolate + 0.00793966 Cl- + 0.34746 L-Leucine + 0.0153431 dATP + 0.00793966 Putrescine + 0.0819482 L-Histidine + 0.161028 L-Proline + 0.148326 L-Asparagine + 0.00793966 Co2+ + 0.307716 L-Valine + 0.186842 L-Threonine + 0.00793966 Calomide + 0.00793966 10-Formyltetrahydrofolate + 0.00793966 K+ + 0.00793966 Riboflavin + 0.0115322 dGTP + 0.00793966 Mg + 0.00793966 Spermidine + 0.270429 L-Isoleucine + 0.00793966 5-Methyltetrahydrofolate + 0.0115322 dCTP + 0.0153431 TTP + 0.00793966 Siroheme + 0.00180606 Bactoprenyl diphosphate + 0.00793966 Fe2+ + 0.00793966 fe3 + 0.00180606 tcam + 0.00793966 ACP + 0.00793966 2-Demethylmenaquinone 8 + 0.00793966 Menaquinone 8 + 0.00858713 phosphatidylethanolamine dioctadecanoyl + 0.00858713 Phosphatidylglycerol dioctadecanoyl + 0.00793966 Ubiquinone-8 + 0.00180606 Peptidoglycan polymer (n subunits) + 0.00180606 glycerol teichoic acid (n=45), linked, unsubstituted + 0.00180606 glycerol teichoic acid (n=45), linked, D-ala substituted + 0.00180606 glycerol teichoic acid (n=45), linked, glucose substituted + 0.00858713 Diisoheptadecanoylphosphatidylethanolamine + 0.00858713 Dianteisoheptadecanoylphosphatidylethanolamine + 0.00858713 Diisoheptadecanoylphosphatidylglycerol + 0.00858713 Dianteisoheptadecanoylphosphatidylglycerol + 0.00180606 Stearoyllipoteichoic acid (n=24), linked, unsubstituted + 0.00180606 Isoheptadecanoyllipoteichoic acid (n=24), linked, unsubstituted + 0.00180606 Anteisoheptadecanoyllipoteichoic acid (n=24), linked, unsubstituted + 0.00180606 Stearoyllipoteichoic acid (n=24), linked, glucose substituted + 0.00180606 Isoheptadecanoyllipoteichoic acid (n=24), linked, glucose substituted + 0.00180606 Anteisoheptadecanoyllipoteichoic acid (n=24), linked, glucose substituted + 0.00180606 Stearoyllipoteichoic acid (n=24), linked, N-acetyl-D-glucosamine + 0.00180606 Isoheptadecanoyllipoteichoic acid (n=24), linked, N-acetyl-D-glucosamine + 0.00180606 Anteisoheptadecanoyllipoteichoic acid (n=24), linked, N-acetyl-D-glucosamine + 0.00180606 Stearoyllipoteichoic acid (n=24), linked, D-alanine substituted + 0.00180606 Isoheptadecanoyllipoteichoic acid (n=24), linked, D-alanine substituted + 0.00180606 Anteisoheptadecanoyllipoteichoic acid (n=24), linked, D-alanine substituted + 0.00858713 Stearoylcardiolipin (B. subtilis) + 0.00858713 Isoheptadecanoylcardiolipin (B. subtilis) + 0.00858713 Anteisoheptadecanoylcardiolipin (B. subtilis) + Protein biosynthesis + DNA replication + RNA transcription => 45.354 H2O + 41.257 ADP + 41.2491 Phosphate + 0.184897 PPi + 0.00793966 Dimethylbenzimidazole + 0.00793966 Cobinamide + Biomass + 0.00793966 apo-ACP + 0.00722423 Peptidoglycan polymer (n-1 subunits)